De Novo Triacylglycerol Biosynthesis TG(15:0/15:0/20:4(8Z,11Z,14Z,17Z)) (SMP0073509, PW074525)

Organism: Bos taurus
Category: Metabolic

Description:
A triglyceride (TG, triacylglycerol, TAG, or triacylglyceride) is an ester derived from glycerol and three fatty acids. Triglycerides are the main constituents of body fat in humans and other animals, as well as vegetable fat. They are also present in the blood to enable the bidirectional transference of adipose fat and blood glucose from the liver, and are a major component of human skin oils (Wikipedia). De novo biosynthesis of triglycerides is also known as the phosphatidic acid pathway, and it is mainly associated with the liver and adipose tissue. All membrane-localized enzymes are coloured dark green in the image. First, dihydroxyacetone phosphate (or glycerone phosphate) from glycolysis is used by the cytosolic enzyme glycerol-3-phosphate dehydrogenase [NAD(+)] to synthesize sn-glycerol 3-phosphate. Second, the mitochondrial outer membrane enzyme glycerol-3-phosphate acyltransferase esterifies an acyl-group to the sn-1 position of sn-glycerol 3-phosphate to form 1-acyl-sn-glycerol 3-phosphate (lysophosphatidic acid or LPA). The next three steps are localized to the endoplasmic reticulum membrane. The enzyme 1-acyl-sn-glycerol-3-phosphate acyltransferase converts LPA into phosphatidic acid (1,2-diacyl-sn-glycerol 3-phosphate) by esterifying an acyl-group to the sn-2 position of the glycerol backbone. Next, magnesium-dependent phosphatidate phosphatase catalyzes the conversion of phosphatidic acid into diacylglycerol. Last, the enzyme diacylglycerol O-acyltransferase synthesizes triacylglycerol from diacylglycerol and a fatty acyl-CoA.

Steps:
1. NADH + Dihydroxyacetone phosphate + Hydrogen Ion => NAD + Glycerol 3-phosphate; enzyme: Glycerol-3-phosphate dehydrogenase [NAD(+)], cytoplasmic (GPD1)
2. Pentadecanoyl-CoA + Glycerol 3-phosphate => Coenzyme A + LPA(15:0/0:0); enzyme: Dihydroxyacetone phosphate acyltransferase (GNPAT)
3. Transport: LPA(15:0/0:0) [Mitochondrial Outer Membrane] => LPA(15:0/0:0) [Endoplasmic Reticulum Membrane]
4. Pentadecanoyl-CoA + LPA(15:0/0:0) => Coenzyme A + PA(15:0/15:0); enzyme: 1-acyl-sn-glycerol-3-phosphate acyltransferase alpha (AGPAT1)
5. Water + PA(15:0/15:0) => Phosphate + DG(15:0/15:0/0:0); enzyme: Lipin 1 (LPIN1)
6. Eicosatetraenoyl-CoA + DG(15:0/15:0/0:0) => Coenzyme A + TG(15:0/15:0/20:4(8Z,11Z,14Z,17Z)); enzyme: Diacylglycerol O-acyltransferase 1 (DGAT1)

Linked pathways:
Glycolysis via Dihydroxyacetone phosphate

Proteins:
Glycerol-3-phosphate dehydrogenase [NAD(+)], cytoplasmic (GPD1, Q5EA88); Dihydroxyacetone phosphate acyltransferase (GNPAT, A4IF87); Lipin 1 (LPIN1, E1BPE8); Diacylglycerol O-acyltransferase 1 (DGAT1, Q8MK44); 1-acyl-sn-glycerol-3-phosphate acyltransferase alpha (AGPAT1, Q95JH2)

Metabolites:
Coenzyme A; DG(15:0/15:0/0:0); Dihydroxyacetone phosphate; Eicosatetraenoyl-CoA; Glycerol 3-phosphate; Hydrogen Ion; LPA(15:0/0:0); NAD; NADH; PA(15:0/15:0); Pentadecanoyl-CoA; Phosphate; TG(15:0/15:0/20:4(8Z,11Z,14Z,17Z)); Water